One subsystem of filtered-Reactions.tbl (DriesClose/Validation-PaRMMoSaHN), a genome-scale metabolic model of an organism or community that the file does not name: 7 reactions and 1 gene.

- 2-Oxoglutarate + L-Aspartate ⇌ L-Glutamate + Oxaloacetate in the cytosol. L-Aspartate:2-oxoglutarate aminotransferase (EC 2.6.1.1), encoded by BPNJPA_14310.
- 2-Oxoglutarate + L-Phenylalanine ⇌ L-Glutamate + Phenylpyruvate in the cytosol. L-Phenylalanine:2-oxoglutarate aminotransferase (EC 2.6.1.1, 2.6.1.57, 2.6.1.27), encoded by BPNJPA_14310.
- 2-Oxoglutarate + L-Tyrosine ⇌ L-Glutamate + p-hydroxyphenylpyruvate in the cytosol. L-Tyrosine:2-oxoglutarate aminotransferase (EC 2.6.1.1), encoded by BPNJPA_14310.
- 2-Oxoglutarate + L-Cysteine ⇌ L-Glutamate + Mercaptopyruvate in the cytosol. L-Cysteine:2-oxoglutarate aminotransferase (EC 2.6.1.1), encoded by BPNJPA_14310.
- 2-Oxoglutarate + L-Cysteate ⇌ L-Glutamate + 3-Sulfopyruvate in the cytosol. L-Cysteate:2-oxoglutarate aminotransferase (EC 2.6.1.1), encoded by BPNJPA_14310.
- 2-Oxoglutarate + 3-Sulfinoalanine ⇌ L-Glutamate + 3-Sulfinopyruvate in the cytosol. 3-Sulfino-L-alanine:2-oxoglutarate aminotransferase (EC 2.6.1.1), encoded by BPNJPA_14310.
- 2-Oxoglutarate + (2S,4R)-2-amino-4-hydroxypentanedioate ⇌ L-Glutamate + (2R)-2-hydroxy-4-oxopentanedioate in the cytosol. L-erythro-4-Hydroxyglutamate:2-oxoglutarate aminotransferase (EC 2.6.1.1), encoded by BPNJPA_14310.

Subsystem: (R)-cysteate degradation